One subsystem of AGORA2 Helicobacter pylori SJM180, a genome-scale metabolic model of Helicobacter pylori SJM180, version 2.01: 13 reactions and 21 genes.
Reactions are grouped by the subsystem they have in other AGORA2 strains.

reaction | equation | compartment | EC | gene rule | PMID
Acetyl Coenzyme A C-Acetyltransferase | 2 Acetyl-CoA <-> Acetoacetyl-CoA + Coenzyme A | cytoplasm | 2.3.1.9 | HPSJM_RS03360 or WP_001006830.1 or HPSJM_RS03360 | -
2-Aminomuconate Reductase | 2-aminomuconate(2-) + Water + proton + Nicotinamide adenine dinucleotide phosphate - reduced -> 2-oxoadipate(2-) + Nicotinamide adenine dinucleotide phosphate + Ammonium | cytoplasm | 1.5.1.- | WP_001169353.1 | -
anthranilate synthase | chorismate + L-glutamine -> anthranilate + L-glutamate + proton + Pyruvate | cytoplasm | 4.1.3.27 | 765962.4.1285_2.peg or 765962.4.1286_1.peg | -
anthranilate phosphoribosyltransferase | anthranilate + 5-Phospho-alpha-D-ribose 1-diphosphate -> Diphosphate + N-(5-Phospho-D-ribosyl)anthranilate | cytoplasm | 2.4.2.18 | 765962.4.1284_5.peg | -
phosphoribosylanthranilate isomerase | N-(5-Phospho-D-ribosyl)anthranilate <-> 1-(2-Carboxyphenylamino)-1-deoxy-D-ribulose 5-phosphate | cytoplasm | 5.3.1.24 | 765962.4.1283_9_6.peg | -
indole-3-glycerol-phosphate synthase | 1-(2-Carboxyphenylamino)-1-deoxy-D-ribulose 5-phosphate + proton -> C-(3-Indolyl)-glycerol 3-phosphate + Carbon dioxide + Water | cytoplasm | 4.1.1.48 | 765962.4.1283_9_6.peg or 765962.4.294_9.peg | -
tryptophan synthase (indoleglycerol phosphate) | C-(3-Indolyl)-glycerol 3-phosphate + L-serine -> Glyceraldehyde 3-phosphate + Water + L-tryptophan | cytoplasm | 4.2.1.20 | 765962.4.1281_10.peg or 765962.4.1282_11.peg | -
(1S,2R)-1-C-(indol-3-yl)glycerol 3-phosphate | C-(3-Indolyl)-glycerol 3-phosphate <-> Glyceraldehyde 3-phosphate + Indole | cytoplasm | 4.2.1.20 | (HPSJM_RS06205 and HPSJM_RS06200) or HPSJM_RS00825 | -
tryptophan synthase (indole) | Indole + L-serine -> Water + L-tryptophan | cytoplasm | 4.2.1.122, 4.2.1.20 | (HPSJM_RS06200 and HPSJM_RS06205) or HPSJM_RS00825 | -
anthranilate synthase 2 | chorismate + Ammonium -> anthranilate + Water + proton + Pyruvate | cytoplasm | 4.1.3.27 | HPSJM_RS06220 and HPSJM_RS06225 | -
5-(2-Formylethyl)-4,6-dihydroxypicolinate: NADP+ Oxidoreductase | 5-(beta-Formylethyl)-4,6-dihydroxypicolinate + Water + Nicotinamide adenine dinucleotide phosphate <-> 5-(beta-Carboxyethyl)-4,6-dihydroxypicolinate + 2 proton + Nicotinamide adenine dinucleotide phosphate - reduced | cytoplasm | - | WP_000860893.1 or HPSJM_RS05715 | -
5-(2-Formylethyl)-4,6-dihydroxypicolinate: NAD+ Oxidoreductase | 5-(beta-Formylethyl)-4,6-dihydroxypicolinate + Water + Nicotinamide adenine dinucleotide <-> 5-(beta-Carboxyethyl)-4,6-dihydroxypicolinate + 2 proton + Nicotinamide adenine dinucleotide - reduced | cytoplasm | - | HPSJM_RS05715 or WP_000860893.1 | -
Catalase | 2 3-hydroxyanthranilate + 4 O2 -> Cinnavalininate + 2 Hydrogen peroxide + 4 proton + 2 superoxide | cytoplasm | 1.11.1.6 | WP_000719576.1 or HPSJM_RS04260 or HPSJM_RS02320 or WP_000247349.1 | -

Genes: HPSJM_RS03360, WP_001006830.1, WP_001169353.1, 765962.4.1284_5.peg, 765962.4.1285_2.peg, 765962.4.1286_1.peg, HPSJM_RS06220, HPSJM_RS06225, WP_000860893.1, HPSJM_RS05715, WP_000719576.1, HPSJM_RS04260, HPSJM_RS02320, WP_000247349.1, 765962.4.1283_9_6.peg, 765962.4.294_9.peg, 765962.4.1281_10.peg, 765962.4.1282_11.peg, HPSJM_RS06200, HPSJM_RS06205, HPSJM_RS00825

Subsystem: Tryptophan metabolism